AGORA2 Bacillus cereus H3081 97: Cell wall biosynthesis
Organism: Bacillus cereus H3081 97
79 reactions and 56 genes.

- dTDP-4-amino-4,6-dideoxy-D-galactose ⇌ dTDP-3-oxo-4,6-dideoxy-D-glucose + Ammonium in the cytosol. dTDP-4-amino-4,6-dideoxy-D-glucose ammonia-lyase(dTDP-3-oxo-4,6-dideoxy-D-glucose-forming), encoded by WP_001993004.1 or BCH308197_RS11340.
- CMP + 2 proton + Plasmenylethanolamine ⇌ 1-Alkenyl-2-acylglycerol + CDP-ethanolamine(1-) in the cytosol. R07384, encoded by WP_000893058.1 or BCH308197_RS16960.
- Water + Plasmenylethanolamine ⇌ 1-Alkenyl-2-acylglycerol + O-phosphonatoethanaminium(1-) in the cytosol. Plasmenylethanolamine ethanolamine phosphohydrolase, encoded by WP_000731014.1.
- N-Acetyl-beta-D-mannosaminyl-1,4-N-acetyl-D- glucosaminyldiphosphoundecaprenol + 45 CDPglycerol ⇌ 45 CMP + 45 proton + Prenol-45n teichoic acid in the cytosol. CDP-glycerol polyglycerophosphate glycerophosphotransferase, no gene assigned.
- 45 D-alanine + 45 ATP + Prenol-45n teichoic acid → 45 AMP + 45 Water + 45 Diphosphate + Prenol-45n teichoic acid-alanine substituted in the cytosol. D-alanine-polyphosphoribitol ligase, encoded by (BCH308197_RS21530 or WP_000807310.1) and BCH308197_RS21535 and BCH308197_RS21540 and (BCH308197_RS21525 or BCH308197_RS00710).
- Peptidoglycan polymer (n-1 subunits) + Prenol-45n teichoic acid-alanine substituted ⇌ glycerol teichoic acid (n=45), linked, D-ala substituted + Undecaprenyl phosphate in the cytosol. Teichoic acid D-alanine substituted export, no gene assigned.
- UDP-N-acetyl-alpha-D-glucosamine(2-) + Undecaprenyl phosphate → UMP + Undecaprenyl diphospho N-acetyl-glucosamine in the cytosol. UDP-N-acetylglucosamine:undecaprenylphosphate N-acetylglucosamine -1-phosphate transferase (EC 2.7.8.33), encoded by BCH308197_RS17280.
- Water + 30 UDP-N-acetyl-D-galactosamine(2-) + 30 UDPglucose ⇌ minor teichoic acid (acetylgalactosamine glucose phosphate, n=30) + 30 UDP + 30 UMP in the cytosol. Minor teichoic acid synthesis (n=30), no gene assigned.
- UDP-N-acetylmuramoyl-L-alanyl-gamma-D-glutamyl-L-lysyl-D-alanyl-D-alanine + Undecaprenyl phosphate → Undecaprenyl-diphospho-N-acetylmuramoyl-L-alanyl-gamma-D-glutamyl-L-lysyl-D-alanyl-D-alanine + UMP in the cytosol. phospho-N-acetylmuramoyl-pentapeptide-transferase (gamma-glutamate) (EC 2.7.8.13), encoded by BCH308197_RS16960 or WP_000893058.1.
- Undecaprenyl-diphospho-N-acetylmuramoyl-L-alanyl-gamma-D-glutamyl-L-lysyl-D-alanyl-D-alanine + UDP-N-acetyl-alpha-D-glucosamine(2-) → proton + Undecaprenyl-diphospho-N-acetylmuramoyl-(N-acetylglucosamine)-L-alanyl-gamma-D-glutamyl-L-lysyl-D-alanyl-D-alanine + UDP in the cytosol. UDP-N-acetylglucosamine-N-acetylmuramyl-(pentapeptide)pyrophosphoryl-undecaprenol N-acetylglucosamine transferase (EC 2.4.1.227), encoded by BCH308197_RS16945 or WP_001265415.1 or WP_000724749.1 or BCH308197_RS23665.
- ATP + Ammonium + Undecaprenyl-diphospho-N-acetylmuramoyl-(N-acetylglucosamine)-L-alanyl-gamma-D-glutamyl-L-lysyl-D-alanyl-D-alanine → ADP + proton + hydrogenphosphate + Undecaprenyl-diphospho-N-acetylmuramoyl-(N-acetylglucosamine)-L-alanyl-D-isoglutaminyl-L-lysyl-D-alanyl-D-alanine in the cytosol. glutamine synthetase (uaaGgla) (EC 6.3.1.2), encoded by BCH308197_RS25335.
- Undecaprenyl phosphate + UDP-N-acetylmuramoyl-L-alanyl-D-glutamyl-meso-2,6-diaminopimeloyl-D-alanyl-D-alanine → Undecaprenyl-diphospho-N-acetylmuramoyl-L-alanyl-D-glutamyl-meso-2,6-diaminopimeloyl-D-alanyl-D-alanine + UMP in the cytosol. phospho-N-acetylmuramoyl-pentapeptide-transferase (meso-2,6-diaminopimelate) (EC 2.7.8.13), encoded by WP_000893058.1 or BCH308197_RS16960.
- UDP-N-acetyl-alpha-D-glucosamine(2-) + Undecaprenyl-diphospho-N-acetylmuramoyl-L-alanyl-D-glutamyl-meso-2,6-diaminopimeloyl-D-alanyl-D-alanine → proton + Undecaprenyl-diphospho-N-acetylmuramoyl-(N-acetylglucosamine)-L-ala-D-glu-meso-2,6-diaminopimeloyl-D-ala-D-ala + UDP in the cytosol. UDP-N-acetylglucosamine-N-acetylmuramyl-(pentapeptide)pyrophosphoryl-undecaprenol N-acetylglucosamine transferase (EC 2.4.1.227), encoded by BCH308197_RS23665 or WP_000724749.1 or WP_001265415.1 or BCH308197_RS16945.
- ATP + Ammonium + Undecaprenyl-diphospho-N-acetylmuramoyl-(N-acetylglucosamine)-L-ala-D-glu-meso-2,6-diaminopimeloyl-D-ala-D-ala → ADP + proton + hydrogenphosphate + Undecaprenyl-diphospho-N-acetylmuramoyl-(N-acetylglucosamine)-L-alanyl-D-glutaminyl-meso-2,6-diaminopimeloyl-D-alanyl-D-alanine in the cytosol. glutamine synthetase (uaagmda) (EC 6.3.1.2), encoded by BCH308197_RS25335.
- Peptidoglycan polymer (n-1 subunits) + proton + Undecaprenyl-diphospho-N-acetylmuramoyl-(N-acetylglucosamine)-L-ala-D-glu-meso-2,6-diaminopimeloyl-D-ala-D-ala → Peptidoglycan polymer (n subunits) + Carbon dioxide + Undecaprenyl diphosphate in the cytosol. Peptidoglycan subunit synthesis, encoded by BCH308197_RS27325 or BCH308197_RS02840 or BCH308197_RS12505 or BCH308197_RS25285 or BCH308197_RS15775 or BCH308197_RS06755.
- Water + Undecaprenyl diphosphate → proton + hydrogenphosphate + Undecaprenyl phosphate in the cytosol. undecaprenyl-diphosphatase (EC 3.6.1.27), encoded by BCH308197_RS22715 or BCH308197_RS21600 or WP_001104979.1 or WP_001104267.1 or WP_000796248.1 or BCH308197_RS01355 or WP_000010587.1.
- Peptidoglycan polymer (n-1 subunits) + Prenol-45n teichoic acid-glucose substituted ⇌ glycerol teichoic acid (n=45), linked, glucose substituted + Undecaprenyl phosphate in the cytosol. Teichoic acid glucose substituted export, no gene assigned.
- Peptidoglycan polymer (n-1 subunits) + Prenol-45n teichoic acid ⇌ glycerol teichoic acid (n=45), linked, unsubstituted + Undecaprenyl phosphate in the cytosol. Teichoic acid unsubstituted export, no gene assigned.
- Prenol-45n teichoic acid + 45 UDPglucose ⇌ 45 proton + Prenol-45n teichoic acid-glucose substituted + 45 UDP in the cytosol. Polyglycerol-phosphate alpha-glucosyltransferase, encoded by BCH308197_RS12275.
- Ethanolamine → Acetaldehyde + Ammonium in the cytosol. Ethanolamine ammonia-lyase (EC 4.3.1.7), encoded by WP_000625683.1 or BCH308197_RS03310.
- Acetyl-CoA + D-Glucosamine 1-phosphate → N-Acetyl-D-glucosamine 1-phosphate + Coenzyme A + proton in the cytosol. glucosamine-1-phosphate N-acetyltransferase (EC 2.3.1.157), encoded by BCH308197_RS23430 and BCH308197_RS23430.
- ATP + Ammonium + Undecaprenyl-diphospho-N-acetylmuramoyl-(N-acetylglucosamine)-L-alanyl-D-glutamyl-L-lysyl-D-alanyl-D-alanine → ADP + proton + hydrogenphosphate + Undecaprenyl-diphospho-N-acetylmuramoyl-(N-acetylglucosamine)-L-alanyl-D-glutaminyl-L-lysyl-D-alanyl-D-alanine in the cytosol. glutamine synthetase (uaaAgld) (EC 6.3.1.2), encoded by BCH308197_RS25335.
- Glycerol 3-phosphate + fa6coa,Iso-C16:0 CoA Isohexadecanoyl-CoA ⇌ 1-hexadecanoyl-sn-glycerol 3-phosphate + Coenzyme A in the cytosol. Hexadecanoyl(palmitoyl)-glycerol-3-phosphate O-acyltransferase, encoded by WP_000610862.1.
- 1,2-Diisoheptadecanoyl-sn-glycerol + UDPglucose ⇌ proton + Monoglucosyl-1,2 diisoheptadecanoylglycerol + UDP in the cytosol. isoheptadecanoyl-UDP-glucosyltransferase (monoglucosyl), encoded by BCH308197_RS04330.
- Monoglucosyl-1,2 diisoheptadecanoylglycerol + UDPglucose ⇌ Diglucosyl-1,2 diisoheptadecanoylglycerol + proton + UDP in the cytosol. isoheptadecanoyl-UDP-glucosyltransferase (diglucosyl), encoded by BCH308197_RS04330.
- 24 CDPglycerol + Diglucosyl-1,2 diisoheptadecanoylglycerol ⇌ 24 CMP + 24 proton + Isoheptadecanoyllipoteichoic acid (n=24), linked, unsubstituted in the cytosol. isoheptadecanoyl-lipoteichoic acid synthesis (n=24), linked, unsubstituted (EC 2.7.8.12), no gene assigned.
- Isoheptadecanoyllipoteichoic acid (n=24), linked, unsubstituted + 24 UDPglucose ⇌ 24 proton + Isoheptadecanoyllipoteichoic acid (n=24), linked, glucose substituted + 24 UDP in the cytosol. Isoheptadecanoyl-lipoteichoic acid synthesis n=24 linked glucose substituted, encoded by BCH308197_RS12275.
- 24 D-alanine + 24 ATP + Isoheptadecanoyllipoteichoic acid (n=24), linked, unsubstituted → 24 AMP + 24 Water + Isoheptadecanoyllipoteichoic acid (n=24), linked, D-alanine substituted + 24 Diphosphate in the cytosol. Isoheptadecanoyl-lipoteichoic acid synthesis n=24 unlinked D-alanine substituted, encoded by BCH308197_RS00710 or BCH308197_RS21525.
- Isoheptadecanoyllipoteichoic acid (n=24), linked, unsubstituted + 24 UDP-N-acetyl-alpha-D-glucosamine(2-) ⇌ 24 proton + Isoheptadecanoyllipoteichoic acid (n=24), linked, N-acetyl-D-glucosamine + 24 UDP in the cytosol. isoheptadecanoyl-lipoteichoic acid synthesis (n=24), linked, N-acetylglucosamine substituted (EC 2.7.8.-), encoded by BCH308197_RS17280.
- 1,2-Diisopentadecanoyl-sn-glycerol + UDPglucose ⇌ proton + Monoglucosyl-1,2 diisopentadecanoylglycerol + UDP in the cytosol. isopentadecanoyl-UDP-glucosyltransferase (monoglucosyl), encoded by BCH308197_RS04330.
- Monoglucosyl-1,2 diisopentadecanoylglycerol + UDPglucose ⇌ Diglucosyl-1,2 diisopentadecanoylglycerol + proton + UDP in the cytosol. isopentadecanoyl-UDP-glucosyltransferase (diglucosyl), encoded by BCH308197_RS04330.
- 1,2-Diisotetradecanoyl-sn-glycerol + UDPglucose ⇌ proton + Monoglucosyl-1,2 diisotetradecanoylglycerol + UDP in the cytosol. isotetradecanoyl-UDP-glucosyltransferase (monoglucosyl), encoded by BCH308197_RS04330.
- Monoglucosyl-1,2 diisotetradecanoylglycerol + UDPglucose ⇌ Diglucosyl-1,2 diisotetradecanoylglycerol + proton + UDP in the cytosol. isotetradecanoyl-UDP-glucosyltransferase (diglucosyl), encoded by BCH308197_RS04330.
- 1,2-Diisohexadecanoyl-sn-glycerol + UDPglucose ⇌ proton + Monoglucosyl-1,2 diisohexadecanoylglycerol + UDP in the cytosol. isohexadecanoyl-UDP-glucosyltransferase (monoglucosyl), encoded by BCH308197_RS04330.
- Monoglucosyl-1,2 diisohexadecanoylglycerol + UDPglucose ⇌ Diglucosyl-1,2 diisohexadecanoylglycerol + proton + UDP in the cytosol. isohexadecanoyl-UDP-glucosyltransferase (diglucosyl), encoded by BCH308197_RS04330.
- 1,2-Diacyl-sn-glycerol (ditetradecanoyl, n-C14:0) + UDPglucose ⇌ proton + Monoglucosyl-1,2 dimyristoylglycerol + UDP in the cytosol. Myristoyl-UDP-glucosyltransferase monoglucosyl, encoded by BCH308197_RS04330.
- Monoglucosyl-1,2 dimyristoylglycerol + UDPglucose ⇌ Diglucosyl-1,2 dimyristoylglycerol + proton + UDP in the cytosol. Myristoyl-UDP-glucosyltransferase diglucosyl, encoded by BCH308197_RS04330.
- D-Glucosamine 1-phosphate ⇌ D-Glucosamine 6-phosphate in the cytosol. phosphoglucosamine mutase (EC 5.4.2.10), encoded by WP_000521474.1 or BCH308197_RS23990.
- 1,2-Diacyl-sn-glycerol (dihexadecanoyl, n-C16:0) + UDPglucose ⇌ proton + Monoglucosyl-1,2 dipalmitoylglycerol + UDP in the cytosol. Palmitoyl-UDP-glucosyltransferase monoglucosyl, encoded by BCH308197_RS04330.
- Monoglucosyl-1,2 dipalmitoylglycerol + UDPglucose ⇌ Diglucosyl-1,2 dipalmitoylglycerol + proton + UDP in the cytosol. Palmitoyl-UDP-glucosyltransferase diglucosyl, encoded by BCH308197_RS04330.
- Glycerol 3-phosphate + Stearoyl-CoA (n-C18:0CoA) → 1-octadecanoyl-sn-glycerol 3-phosphate + Coenzyme A in the cytosol. Stearoyl-glycerol-3-phosphate O-acyltransferase, encoded by WP_000610862.1.
- 1,2-Diacyl-sn-glycerol (dioctadecanoyl, n-C18:0) + UDPglucose → proton + Monoglucosyl-1,2 distearoylglycerol + UDP in the cytosol. Stearoyl-UDP-glucosyltransferase monoglucosyl, encoded by BCH308197_RS04330.
- Monoglucosyl-1,2 distearoylglycerol + UDPglucose → Diglucosyl-1,2 distearoylglycerol + proton + UDP in the cytosol. Stearoyl-UDP-glucosyltransferase diglucosyl, encoded by BCH308197_RS04330.
- 24 CDPglycerol + Diglucosyl-1,2 distearoylglycerol ⇌ 24 CMP + 24 proton + Stearoyllipoteichoic acid (n=24), linked, unsubstituted in the cytosol. stearoyl-lipoteichoic acid synthesis (n=24), linked, unsubstituted (EC 2.7.8.12), no gene assigned.
- Stearoyllipoteichoic acid (n=24), linked, unsubstituted + 24 UDPglucose ⇌ 24 proton + Stearoyllipoteichoic acid (n=24), linked, glucose substituted + 24 UDP in the cytosol. Stearoyl-lipoteichoic acsd synthesis n=24 linked glucose substituted, encoded by BCH308197_RS12275.
- 24 D-alanine + 24 ATP + Stearoyllipoteichoic acid (n=24), linked, unsubstituted → 24 AMP + 24 Water + 24 Diphosphate + Stearoyllipoteichoic acid (n=24), linked, D-alanine substituted in the cytosol. Stearoyl-lipoteichoic acid synthesis n=24 unlinked D-alanine substituted, encoded by BCH308197_RS21525 or BCH308197_RS00710.
- Stearoyllipoteichoic acid (n=24), linked, unsubstituted + 24 UDP-N-acetyl-alpha-D-glucosamine(2-) ⇌ 24 proton + Stearoyllipoteichoic acid (n=24), linked, N-acetyl-D-glucosamine + 24 UDP in the cytosol. stearoyl-lipoteichoic acid synthesis (n=24), linked, N-acetylglucosamine substituted (EC 2.7.8.-), encoded by BCH308197_RS17280.
- Glycerol 3-phosphate + Tetradecanoyl-CoA (n-C14:0CoA) ⇌ 1-tetradecanoyl-sn-glycerol 3-phosphate + Coenzyme A in the cytosol. Tetradecanoyl-CoA(myristoyl)-glycerol-3-phosphate O-acyltransferase, encoded by WP_000610862.1.
- dTDP-4-dehydro-6-deoxy-alpha-D-glucose(2-) → dTDP-4-dehydro-6-deoxy-L-mannose(2-) in the cytosol. DTDP-4-Dehydrorhamnose 3, 5-Epimerase (EC 5.1.3.13), encoded by WP_000451992.1 or BCH308197_RS21890.
- 24 CDPglycerol + Diglucosyl-1,2 dianteisoheptadecanoylglycerol ⇌ Anteisoheptadecanoyllipoteichoic acid (n=24), linked, unsubstituted + 24 CMP + 24 proton in the cytosol. anteisoheptadecanoyl-lipoteichoic acid synthesis (n=24), linked, unsubstituted (EC 2.7.8.12), no gene assigned.
- Anteisoheptadecanoyllipoteichoic acid (n=24), linked, unsubstituted + 24 UDPglucose ⇌ Anteisoheptadecanoyllipoteichoic acid (n=24), linked, glucose substituted + 24 proton + 24 UDP in the cytosol. Anteisoheptadecanoyl-lipoteichoic acid synthesis n=24 linked glucose substituted, encoded by BCH308197_RS12275.
- Anteisoheptadecanoyllipoteichoic acid (n=24), linked, unsubstituted + 24 D-alanine + 24 ATP → Anteisoheptadecanoyllipoteichoic acid (n=24), linked, D-alanine substituted + 24 AMP + 24 Water + 24 Diphosphate in the cytosol. Anteisoheptadecanoyl-lipoteichoic acid synthesis n=24 unlinked D-alanine substituted, encoded by BCH308197_RS00710 or BCH308197_RS21525.
- Anteisoheptadecanoyllipoteichoic acid (n=24), linked, unsubstituted + 24 UDP-N-acetyl-alpha-D-glucosamine(2-) ⇌ Anteisoheptadecanoyllipoteichoic acid (n=24), linked, N-acetyl-D-glucosamine + 24 proton + 24 UDP in the cytosol. anteisoheptadecanoyl-lipoteichoic acid synthesis (n=24), linked, N-acetylglucosamine substituted (EC 2.7.8.-), encoded by BCH308197_RS17280.
- Myristoyllipoteichoic acid (n=24), linked, unsubstituted + 24 UDPglucose ⇌ 24 proton + Myristoyllipoteichoic acid (n=24), linked, glucose substituted + 24 UDP in the cytosol. Myristoyl-lipoteichoic acid synthesis n=24 linked glucose substituted, encoded by BCH308197_RS12275.
- Palmitoyllipoteichoic acid (n=24), linked, unsubstituted + 24 UDPglucose ⇌ 24 proton + Palmitoyllipoteichoic acid (n=24), linked, glucose substituted + 24 UDP in the cytosol. Palmitoyl-lipoteichoic acid synthesis n=24 linked glucose substituted, encoded by BCH308197_RS12275.
- Anteisopentadecanoyllipoteichoic acid (n=24), linked, unsubstituted + 24 UDPglucose ⇌ Anteisopentadecanoyllipoteichoic acid (n=24), linked, glucose substituted + 24 proton + 24 UDP in the cytosol. Anteisopentadecanoyl-lipoteichoic acid synthesis n=24 linked glucose substituted, encoded by BCH308197_RS12275.
- Isotetradecanoyllipoteichoic acid (n=24), linked, unsubstituted + 24 UDPglucose ⇌ 24 proton + Isotetradecanoyllipoteichoic acid (n=24), linked, glucose substituted + 24 UDP in the cytosol. Isotetradecanoyl-lipoteichoic acid synthesis n=24 linked glucose substituted, encoded by BCH308197_RS12275.
- Isopentadecanoyllipoteichoic acid (n=24), linked, unsubstituted + 24 UDPglucose ⇌ 24 proton + Isopentadecanoyllipoteichoic acid (n=24), linked, glucose substituted + 24 UDP in the cytosol. Isopentadecanoyl-lipoteichoic acid synthesis n=24 linked glucose substituted, encoded by BCH308197_RS12275.
- Isohexadecanoyllipoteichoic acid (n=24), linked, unsubstituted + 24 UDPglucose ⇌ 24 proton + Isohexadecanoyllipoteichoic acid (n=24), linked, glucose substituted + 24 UDP in the cytosol. Isohexadecanoyl-lipoteichoic acid synthesis n=24 linked glucose substituted, encoded by BCH308197_RS12275.
- 24 D-alanine + 24 ATP + Myristoyllipoteichoic acid (n=24), linked, unsubstituted → 24 AMP + 24 Water + Myristoyllipoteichoic acid (n=24), linked, D-alanine substituted + 24 Diphosphate in the cytosol. Myristoyl-lipoteichoic acid synthesis n=24 unlinked D-alanine substituted, encoded by BCH308197_RS21525 or BCH308197_RS00710.
- 24 D-alanine + 24 ATP + Palmitoyllipoteichoic acid (n=24), linked, unsubstituted → 24 AMP + 24 Water + Palmitoyllipoteichoic acid (n=24), linked, D-alanine substituted + 24 Diphosphate in the cytosol. Palmitoyl-lipoteichoic acid synthesis n=24 unlinked D-alanine substituted, encoded by BCH308197_RS00710 or BCH308197_RS21525.
- Anteisopentadecanoyllipoteichoic acid (n=24), linked, unsubstituted + 24 D-alanine + 24 ATP → Anteisopentadecanoyllipoteichoic acid (n=24), linked, D-alanine substituted + 24 AMP + 24 Water + 24 Diphosphate in the cytosol. Anteisopentadecanoyl-lipoteichoic acid synthesis n=24 unlinked D-alanine substituted, encoded by BCH308197_RS21525 or BCH308197_RS00710.
- 24 D-alanine + 24 ATP + Isotetradecanoyllipoteichoic acid (n=24), linked, unsubstituted → 24 AMP + 24 Water + Isotetradecanoyllipoteichoic acid (n=24), linked, D-alanine substituted + 24 Diphosphate in the cytosol. Isotetradecanoyl-lipoteichoic acid synthesis n=24 unlinked D-alanine substituted, encoded by BCH308197_RS00710 or BCH308197_RS21525.
- 24 D-alanine + 24 ATP + Isopentadecanoyllipoteichoic acid (n=24), linked, unsubstituted → 24 AMP + 24 Water + Isopentadecanoyllipoteichoic acid (n=24), linked, D-alanine substituted + 24 Diphosphate in the cytosol. Isopentadecanoyl-lipoteichoic acid synthesis n=24 unlinked D-alanine substituted, encoded by BCH308197_RS00710 or BCH308197_RS21525.
- 24 D-alanine + 24 ATP + Isohexadecanoyllipoteichoic acid (n=24), linked, unsubstituted → 24 AMP + 24 Water + Isohexadecanoyllipoteichoic acid (n=24), linked, D-alanine substituted + 24 Diphosphate in the cytosol. Isohexadecanoyl-lipoteichoic acid synthesis n=24 unlinked D-alanine substituted, encoded by BCH308197_RS00710 or BCH308197_RS21525.
- Myristoyllipoteichoic acid (n=24), linked, unsubstituted + 24 UDP-N-acetyl-alpha-D-glucosamine(2-) ⇌ 24 proton + Myristoyllipoteichoic acid (n=24), linked, N-acetyl-D-glucosamine + 24 UDP in the cytosol. myristoyl-lipoteichoic acid synthesis (n=24), linked, N-acetylglucosamine substituted (EC 2.7.8.-), encoded by BCH308197_RS17280.
- Palmitoyllipoteichoic acid (n=24), linked, unsubstituted + 24 UDP-N-acetyl-alpha-D-glucosamine(2-) ⇌ 24 proton + Palmitoyllipoteichoic acid (n=24), linked, N-acetyl-D-glucosamine + 24 UDP in the cytosol. palmitoyl-lipoteichoic acid synthesis (n=24), linked, N-acetylglucosamine substituted (EC 2.7.8.-), encoded by BCH308197_RS17280.
- Anteisopentadecanoyllipoteichoic acid (n=24), linked, unsubstituted + 24 UDP-N-acetyl-alpha-D-glucosamine(2-) ⇌ Anteisopentadecanoyllipoteichoic acid (n=24), linked, N-acetyl-D-glucosamine + 24 proton + 24 UDP in the cytosol. anteisopentadecanoyl-lipoteichoic acid synthesis (n=24), linked, N-acetylglucosamine substituted (EC 2.7.8.-), encoded by BCH308197_RS17280.
- Isotetradecanoyllipoteichoic acid (n=24), linked, unsubstituted + 24 UDP-N-acetyl-alpha-D-glucosamine(2-) ⇌ 24 proton + Isotetradecanoyllipoteichoic acid (n=24), linked, N-acetyl-D-glucosamine + 24 UDP in the cytosol. isotetradecanoyl-lipoteichoic acid synthesis (n=24), linked, N-acetylglucosamine substituted (EC 2.7.8.-), encoded by BCH308197_RS17280.
- Isopentadecanoyllipoteichoic acid (n=24), linked, unsubstituted + 24 UDP-N-acetyl-alpha-D-glucosamine(2-) ⇌ 24 proton + Isopentadecanoyllipoteichoic acid (n=24), linked, N-acetyl-D-glucosamine + 24 UDP in the cytosol. isopentadecanoyl-lipoteichoic acid synthesis (n=24), linked, N-acetylglucosamine substituted (EC 2.7.8.-), encoded by BCH308197_RS17280.
- Isohexadecanoyllipoteichoic acid (n=24), linked, unsubstituted + 24 UDP-N-acetyl-alpha-D-glucosamine(2-) ⇌ 24 proton + Isohexadecanoyllipoteichoic acid (n=24), linked, N-acetyl-D-glucosamine + 24 UDP in the cytosol. isohexadecanoyl-lipoteichoic acid synthesis (n=24), linked, N-acetylglucosamine substituted (EC 2.7.8.-), encoded by BCH308197_RS17280.
- proton + Nicotinamide adenine dinucleotide phosphate - reduced + UDP-N-acetyl-3-O-(1-carboxyvinyl)-D-glucosamine → Nicotinamide adenine dinucleotide phosphate + UDP-N-acetylmuramate in the cytosol. UDP-N-acetylenolpyruvoylglucosamine reductase (EC 1.1.1.158), encoded by BCH308197_RS07160 or WP_000946323.1 or WP_000437041.1 or BCH308197_RS16940 or BCH308197_RS16580 or WP_001057093.1.
- L-alanine + ATP + UDP-N-acetylmuramate → ADP + proton + hydrogenphosphate + UDP-N-acetylmuramoyl-L-alanine in the cytosol. UDP-N-acetylmuramoyl-L-alanine synthetase (EC 6.3.2.8), encoded by BCH308197_RS24405 or WP_000012488.1.
- ATP + D-Glutamate + UDP-N-acetylmuramoyl-L-alanine → ADP + proton + hydrogenphosphate + UDP-N-acetylmuramoyl-L-alanyl-D-glutamate in the cytosol. UDP-N-acetylmuramoyl-L-alanyl-D-glutamate synthetase (EC 6.3.2.9), encoded by BCH308197_RS16955 or WP_000860123.1.
- ATP + L-lysine + UDP-N-acetylmuramoyl-L-alanyl-D-glutamate ⇌ ADP + proton + hydrogenphosphate + UDP-N-acetylmuramoyl-L-alanyl-alpha-D-glutamyl-L-lysine in the cytosol. UDP-N-acetylmuramoyl-L-alanyl-D-glutamate:L-lysine ligase, encoded by BCH308197_RS23725 or WP_001206420.1.
- meso-2,6-Diaminoheptanedioate + ATP + UDP-N-acetylmuramoyl-L-alanyl-D-glutamate → ADP + proton + hydrogenphosphate + UDP-N-acetylmuramoyl-L-alanyl-D-gamma-glutamyl-meso-2,6-diaminopimelate in the cytosol. UDP-N-acetylmuramoyl-L-alanyl-D-glutamyl-meso-2,6-diaminopimelate synthetase (EC 6.3.2.13), encoded by BCH308197_RS16965.
- D-Alanyl-D-alanine + ATP + UDP-N-acetylmuramoyl-L-alanyl-D-gamma-glutamyl-meso-2,6-diaminopimelate → ADP + proton + hydrogenphosphate + UDP-N-acetylmuramoyl-L-alanyl-D-glutamyl-meso-2,6-diaminopimeloyl-D-alanyl-D-alanine in the cytosol. UDP-N-acetylmuramoyl-L-alanyl-D-glutamyl-meso-2,6-diaminopimeloyl-D-alanyl-D-alanine synthetase (EC 6.3.2.15), no gene assigned.
- Farnesyl diphosphate + 8 Isopentenyl diphosphate → 8 Diphosphate + Undecaprenyl diphosphate in the cytosol. Undecaprenyl diphosphate synthase (EC 2.5.1.31), encoded by BCH308197_RS26580.
- 2-Octaprenyl-6-methoxy-1,4-benzoquinone + S-Adenosyl-L-methionine → 2-Octaprenyl-3-methyl-6-methoxy-1,4-benzoquinone + S-Adenosyl-L-homocysteine + proton in the cytosol. URFGTT (EC 2.1.1.-), encoded by BCH308197_RS26350 or BCH308197_RS24570.